One subsystem of KBase model GCF_001548075.1, a genome-scale metabolic model of Rhodovulum sulfidophilum: 3 reactions and 9 genes.
The model file names no subsystems; reactions are grouped by the subsystem or pathway that their identifiers have in BiGG, VMH, KEGG or MetaCyc, so a group may be only a fragment of its pathway.

- H2O + H+ + 2-Phenylacetamide ⇌ NH3 + PACT in the cytosol. 2-phenylacetamide amidohydrolase (EC 3.5.1.4), encoded by NHU_RS18970.
- NAD + 4 H+ + (3S)-3-Hydroxyadipyl-CoA ⇌ NADH + 3-Oxoadipyl-CoA in the cytosol. (S)-3-hydroxyacyl-CoA:NAD+ oxidoreductase (EC 1.1.1.157, 1.1.1.35), encoded by NHU_RS06775 and NHU_RS21165 and NHU_RS14115 and NHU_RS12450 and NHU_RS05750 and NHU_RS19950.
- 2-Oxoglutarate + L-Phenylalanine ⇌ L-Glutamate + Phenylpyruvate in the cytosol. L-Phenylalanine:2-oxoglutarate aminotransferase (EC 2.6.1.1, 2.6.1.5, 2.6.1.57), encoded by (NHU_RS01880 and NHU_RS14955) or NHU_RS14955.

Genes: NHU_RS18970, NHU_RS06775, NHU_RS21165, NHU_RS14115, NHU_RS12450, NHU_RS05750, NHU_RS19950, NHU_RS01880, NHU_RS14955

Subsystem: Phenylalanine metabolism